A KEGG organism pathway
Organism: Shewanella sp. W3-18-1 (Prokaryotes > Bacteria > other Gammaproteobacteria > Shewanella)
Projected from a reference pathway through KEGG orthologs, so not all of it need apply to this organism.

Reaction sequence 1
1. Pyruvate => (S)-2-Acetolactate. (S)-2-Acetolactate + CO2 <=> 2 Pyruvate (R00226, EC 2.2.1.6). Catalysed by acetolactate synthase I/II/III large subunit: Sputw3181_1873, Sputw3181_3754; acetolactate synthase I/III small subunit: Sputw3181_1872; acetolactate synthase II small subunit: Sputw3181_3753.
2. (S)-2-Acetolactate <=> 3-Hydroxy-3-methyl-2-oxobutanoic acid (R05071, EC 1.1.1.86). Catalysed by ketol-acid reductoisomerase: Sputw3181_3755.
3. 3-Hydroxy-3-methyl-2-oxobutanoic acid => (R)-2,3-Dihydroxy-3-methylbutanoate. (R)-2,3-Dihydroxy-3-methylbutanoate + NADP+ <=> 3-Hydroxy-3-methyl-2-oxobutanoic acid + NADPH + H+ (R04440, EC 1.1.1.86). Catalysed by ketol-acid reductoisomerase: Sputw3181_3755.
Alternative to steps 2-3: (S)-2-Acetolactate => (R)-2,3-Dihydroxy-3-methylbutanoate. (R)-2,3-Dihydroxy-3-methylbutanoate + NADP+ <=> (S)-2-Acetolactate + NADPH + H+ (R04439, EC 1.1.1.86). Catalysed by ketol-acid reductoisomerase: Sputw3181_3755.
4. (R)-2,3-Dihydroxy-3-methylbutanoate => 3-Methyl-2-oxobutanoic acid. (R)-2,3-Dihydroxy-3-methylbutanoate <=> 3-Methyl-2-oxobutanoic acid + H2O (R04441, EC 4.2.1.9). Catalysed by dihydroxy-acid dehydratase: Sputw3181_3752.
5. 3-Methyl-2-oxobutanoic acid <=> L-Valine. L-Valine + 2-Oxoglutarate <=> 3-Methyl-2-oxobutanoic acid + L-Glutamate (R01214, EC 2.6.1.42). Catalysed by branched-chain amino acid aminotransferase: Sputw3181_3790.
6. New starting compound: 2-Oxobutanoate => (S)-2-Aceto-2-hydroxybutanoate. Pyruvate + 2-Oxobutanoate <=> (S)-2-Aceto-2-hydroxybutanoate + CO2 (R08648, EC 2.2.1.6). Catalysed by acetolactate synthase I/II/III large subunit: Sputw3181_1873, Sputw3181_3754; acetolactate synthase I/III small subunit: Sputw3181_1872; acetolactate synthase II small subunit: Sputw3181_3753.
7. (S)-2-Aceto-2-hydroxybutanoate <=> (R)-3-Hydroxy-3-methyl-2-oxopentanoate (R05069, EC 1.1.1.86). Catalysed by ketol-acid reductoisomerase: Sputw3181_3755.
8. (R)-3-Hydroxy-3-methyl-2-oxopentanoate => (R)-2,3-Dihydroxy-3-methylpentanoate. (R)-2,3-Dihydroxy-3-methylpentanoate + NADP+ <=> (R)-3-Hydroxy-3-methyl-2-oxopentanoate + NADPH + H+ (R05068, EC 1.1.1.86). Catalysed by ketol-acid reductoisomerase: Sputw3181_3755.
9. (R)-2,3-Dihydroxy-3-methylpentanoate => (S)-3-Methyl-2-oxopentanoic acid. (R)-2,3-Dihydroxy-3-methylpentanoate <=> (S)-3-Methyl-2-oxopentanoic acid + H2O (R05070, EC 4.2.1.9). Catalysed by dihydroxy-acid dehydratase: Sputw3181_3752.
10. (S)-3-Methyl-2-oxopentanoic acid <=> L-Isoleucine. L-Isoleucine + 2-Oxoglutarate <=> (S)-3-Methyl-2-oxopentanoic acid + L-Glutamate (R02199, EC 2.6.1.42). Catalysed by branched-chain amino acid aminotransferase: Sputw3181_3790.

Reaction sequence 2
1. Oxaloacetate + Acetyl-CoA => Citrate. Citrate + CoA <=> Acetyl-CoA + H2O + Oxaloacetate (R00351, EC 2.3.3.1, 2.3.3.5). Catalysed by citrate synthase: Sputw3181_1734; 2-methylcitrate synthase: Sputw3181_3785.
2. Citrate => Isocitrate. Citrate <=> cis-Aconitate + H2O (R01325, EC 4.2.1.3). Catalysed by aconitate hydratase 2 / 2-methylisocitrate dehydratase: Sputw3181_0534. Then: Isocitrate <=> cis-Aconitate + H2O (R01900, EC 4.2.1.3). Catalysed by aconitate hydratase 2 / 2-methylisocitrate dehydratase: Sputw3181_0534. Alternatively: Citrate <=> Isocitrate (R01324, EC 4.2.1.3). Catalysed by aconitate hydratase 2 / 2-methylisocitrate dehydratase: Sputw3181_0534.
3. Isocitrate => 2-Oxoglutarate. Isocitrate + NADP+ <=> Oxalosuccinate + NADPH + H+ (R01899, EC 1.1.1.42). Catalysed by isocitrate dehydrogenase: Sputw3181_1779. Then: Oxalosuccinate <=> 2-Oxoglutarate + CO2 (R00268, EC 1.1.1.42). Catalysed by isocitrate dehydrogenase: Sputw3181_1779. Alternatively: Isocitrate + NADP+ <=> 2-Oxoglutarate + CO2 + NADPH + H+ (R00267, EC 1.1.1.42). Catalysed by isocitrate dehydrogenase: Sputw3181_1779. Alternatively: Isocitrate + NAD+ <=> 2-Oxoglutarate + CO2 + NADH + H+ (R00709, EC 1.1.1.41). Catalysed by isocitrate dehydrogenase (NAD+): Sputw3181_2820.

Reaction sequence 3
1. 3-Methyl-2-oxobutanoic acid + Acetyl-CoA => alpha-Isopropylmalate. alpha-Isopropylmalate + CoA <=> Acetyl-CoA + 3-Methyl-2-oxobutanoic acid + H2O (R01213, EC 2.3.3.13). Catalysed by 2-isopropylmalate synthase: Sputw3181_0374.
2. alpha-Isopropylmalate => (2R,3S)-3-Isopropylmalate. alpha-Isopropylmalate <=> 2-Isopropylmaleate + H2O (R03968, EC 4.2.1.33). Catalysed by 3-isopropylmalate/(R)-2-methylmalate dehydratase large subunit: Sputw3181_0376; 3-isopropylmalate/(R)-2-methylmalate dehydratase small subunit: Sputw3181_0377. Then: (2R,3S)-3-Isopropylmalate <=> 2-Isopropylmaleate + H2O (R04001, EC 4.2.1.33). Catalysed by 3-isopropylmalate/(R)-2-methylmalate dehydratase large subunit: Sputw3181_0376; 3-isopropylmalate/(R)-2-methylmalate dehydratase small subunit: Sputw3181_0377.
3. (2R,3S)-3-Isopropylmalate => 4-Methyl-2-oxopentanoate. (2R,3S)-3-Isopropylmalate + NAD+ <=> (2S)-2-Isopropyl-3-oxosuccinate + NADH + H+ (R04426, EC 1.1.1.85). Catalysed by 3-isopropylmalate dehydrogenase: Sputw3181_0375. Then: 4-Methyl-2-oxopentanoate + CO2 <=> (2S)-2-Isopropyl-3-oxosuccinate (R01652). Non-enzymatic.

Reaction sequence 4 (genes listed for only part of it)
1. L-Glutamate => N-Acetyl-L-glutamate. Acetyl-CoA + L-Glutamate <=> CoA + N-Acetyl-L-glutamate (R00259, EC 2.3.1.1). Catalysed by amino-acid N-acetyltransferase: Sputw3181_0368.
2. N-Acetyl-L-glutamate => N-Acetyl-L-glutamate 5-phosphate. ATP + N-Acetyl-L-glutamate <=> ADP + N-Acetyl-L-glutamate 5-phosphate (R02649, EC 2.7.2.8). Catalysed by acetylglutamate kinase: Sputw3181_3859.
3. N-Acetyl-L-glutamate 5-phosphate => N-Acetyl-L-glutamate 5-semialdehyde. N-Acetyl-L-glutamate 5-semialdehyde + Orthophosphate + NADP+ <=> N-Acetyl-L-glutamate 5-phosphate + NADPH + H+ (R03443, EC 1.2.1.38). Catalysed by N-acetyl-gamma-glutamyl-phosphate reductase: Sputw3181_3860.
4. N-Acetyl-L-glutamate 5-semialdehyde => N-Acetylornithine. N-Acetylornithine + 2-Oxoglutarate <=> N-Acetyl-L-glutamate 5-semialdehyde + L-Glutamate (R02283, EC 2.6.1.11). Catalysed by acetylornithine/N-succinyldiaminopimelate aminotransferase: Sputw3181_3529.
5. N-Acetylornithine => L-Ornithine. Reaction R00669 or R02282. No gene is listed for this step.

Reaction sequence 5 (genes listed for only part of it)
1. Pyruvate => (R)-2-Methylmalate. Reaction R07399. No gene is listed for this step.
2. (R)-2-Methylmalate => 2-Methylmaleate. (R)-2-Methylmalate <=> 2-Methylmaleate + H2O (R03896, EC 4.2.1.35). Catalysed by 3-isopropylmalate/(R)-2-methylmalate dehydratase large subunit: Sputw3181_0376; 3-isopropylmalate/(R)-2-methylmalate dehydratase small subunit: Sputw3181_0377.
3. 2-Methylmaleate => D-erythro-3-Methylmalate. 2-Methylmaleate + H2O <=> D-erythro-3-Methylmalate (R03898, EC 4.2.1.35). Catalysed by 3-isopropylmalate/(R)-2-methylmalate dehydratase large subunit: Sputw3181_0376; 3-isopropylmalate/(R)-2-methylmalate dehydratase small subunit: Sputw3181_0377.
4. D-erythro-3-Methylmalate => 2-Oxobutanoate. 2-Oxobutanoate + CO2 + NADH + H+ <=> D-erythro-3-Methylmalate + NAD+ (R00994, EC 1.1.1.85). Catalysed by 3-isopropylmalate dehydrogenase: Sputw3181_0375.

Further reactions
L-Aspartate => 4-Phospho-L-aspartate. ATP + L-Aspartate <=> ADP + 4-Phospho-L-aspartate (R00480, EC 2.7.2.4). Catalysed by aspartate kinase: Sputw3181_1268, Sputw3181_3491.
4-Phospho-L-aspartate => L-Aspartate 4-semialdehyde. L-Aspartate 4-semialdehyde + Orthophosphate + NADP+ <=> 4-Phospho-L-aspartate + NADPH + H+ (R02291, EC 1.2.1.11). Catalysed by aspartate-semialdehyde dehydrogenase: Sputw3181_1565.
2-Oxoglutarate <=> L-Glutamate. L-Alanine + 2-Oxoglutarate <=> Pyruvate + L-Glutamate (R00258, EC 2.6.1.2). Catalysed by alanine-synthesizing transaminase: Sputw3181_2136.
Links 2-Oxoglutarate + L-Phenylalanine and L-Glutamate + Phenylpyruvate. L-Phenylalanine + 2-Oxoglutarate <=> Phenylpyruvate + L-Glutamate (R00694, EC 2.6.1.1). Catalysed by aspartate aminotransferase: Sputw3181_1967.
Links 2-Oxoglutarate + L-Tyrosine and L-Glutamate + 3-(4-Hydroxyphenyl)pyruvate. L-Tyrosine + 2-Oxoglutarate <=> 3-(4-Hydroxyphenyl)pyruvate + L-Glutamate (R00734, EC 2.6.1.1). Catalysed by aspartate aminotransferase: Sputw3181_1967.
2-Oxoglutarate => Succinyl-CoA. 2-Oxoglutarate + CoA + NAD+ <=> Succinyl-CoA + CO2 + NADH + H+ (R08549, EC 1.2.1.105). Catalysed by 2-oxoglutarate dehydrogenase E1 component: Sputw3181_1739; dihydrolipoyl dehydrogenase: Sputw3181_0528; 2-oxoglutarate dehydrogenase E2 component (dihydrolipoamide succinyltransferase): Sputw3181_1740.
2-Oxoadipate => Glutaryl-CoA. 2-Oxoadipate + CoA + NAD+ <=> Glutaryl-CoA + CO2 + NADH + H+ (R01933, EC 1.2.1.-). Catalysed by dihydrolipoyl dehydrogenase: Sputw3181_0528; 2-oxoglutarate dehydrogenase E2 component (dihydrolipoamide succinyltransferase): Sputw3181_1740.
Pyruvate => Acetyl-CoA. Pyruvate + CoA + NAD+ <=> Acetyl-CoA + CO2 + NADH + H+ (R00209, EC 1.2.1.104). Catalysed by pyruvate dehydrogenase E1 component: Sputw3181_0526; dihydrolipoyl dehydrogenase: Sputw3181_0528; pyruvate dehydrogenase E2 component (dihydrolipoyllysine-residue acetyltransferase): Sputw3181_0527.
3-Methyl-2-oxobutanoic acid => 2-Methylpropanoyl-CoA. 3-Methyl-2-oxobutanoic acid + CoA + NAD+ <=> 2-Methylpropanoyl-CoA + CO2 + NADH + H+ (R01210, EC 1.2.1.25). Catalysed by 2-oxoisovalerate dehydrogenase E1 component subunit alpha: Sputw3181_2123; 2-oxoisovalerate dehydrogenase E1 component subunit beta: Sputw3181_2122; dihydrolipoyl dehydrogenase: Sputw3181_0528; 2-oxoisovalerate dehydrogenase E2 component (dihydrolipoyl transacylase): Sputw3181_2121.
2-Oxobutanoate <=> (S)-2-Aminobutanoate. (S)-2-Aminobutanoate + 2-Oxoglutarate <=> 2-Oxobutanoate + L-Glutamate (R10991, EC 2.6.1.42). Catalysed by branched-chain amino acid aminotransferase: Sputw3181_3790.
(S)-3-Methyl-2-oxopentanoic acid => (S)-2-Methylbutanoyl-CoA. (S)-3-Methyl-2-oxopentanoic acid + CoA + NAD+ <=> (S)-2-Methylbutanoyl-CoA + CO2 + NADH + H+ (R03171, EC 1.2.1.25). Catalysed by 2-oxoisovalerate dehydrogenase E1 component subunit alpha: Sputw3181_2123; 2-oxoisovalerate dehydrogenase E1 component subunit beta: Sputw3181_2122; dihydrolipoyl dehydrogenase: Sputw3181_0528; 2-oxoisovalerate dehydrogenase E2 component (dihydrolipoyl transacylase): Sputw3181_2121.
Oxaloacetate <=> L-Aspartate. L-Aspartate + 2-Oxoglutarate <=> Oxaloacetate + L-Glutamate (R00355, EC 2.6.1.1). Catalysed by aspartate aminotransferase: Sputw3181_1967.
alpha-Isopropylmalate => (2R,3S)-3-Isopropylmalate. (2R,3S)-3-Isopropylmalate <=> alpha-Isopropylmalate (R10170, EC 4.2.1.33). Catalysed by 3-isopropylmalate/(R)-2-methylmalate dehydratase large subunit: Sputw3181_0376; 3-isopropylmalate/(R)-2-methylmalate dehydratase small subunit: Sputw3181_0377.
(2R,3S)-3-Isopropylmalate => 4-Methyl-2-oxopentanoate. (2R,3S)-3-Isopropylmalate + NAD+ <=> 4-Methyl-2-oxopentanoate + CO2 + NADH + H+ (R10052, EC 1.1.1.85). Catalysed by 3-isopropylmalate dehydrogenase: Sputw3181_0375.
4-Methyl-2-oxopentanoate <=> L-Leucine. L-Leucine + 2-Oxoglutarate <=> 4-Methyl-2-oxopentanoate + L-Glutamate (R01090, EC 2.6.1.42). Catalysed by branched-chain amino acid aminotransferase: Sputw3181_3790.
4-Methyl-2-oxopentanoate => 3-Methylbutanoyl-CoA. 4-Methyl-2-oxopentanoate + CoA + NAD+ <=> 3-Methylbutanoyl-CoA + CO2 + NADH + H+ (R01651, EC 1.2.1.25). Catalysed by 2-oxoisovalerate dehydrogenase E1 component subunit alpha: Sputw3181_2123; 2-oxoisovalerate dehydrogenase E1 component subunit beta: Sputw3181_2122; dihydrolipoyl dehydrogenase: Sputw3181_0528; 2-oxoisovalerate dehydrogenase E2 component (dihydrolipoyl transacylase): Sputw3181_2121.
L-Alanine <=> Pyruvate. L-Alanine + Glyoxylate <=> Pyruvate + Glycine (R00369, EC 2.6.1.44). Catalysed by alanine-glyoxylate transaminase / serine-glyoxylate transaminase / serine-pyruvate transaminase: Sputw3181_3750.
2-(2'-Methylthio)ethylmalic acid <=> 3-(2'-Methylthio)ethylmalic acid (R08620, EC 4.2.1.170). Catalysed by 3-isopropylmalate/(R)-2-methylmalate dehydratase large subunit: Sputw3181_0376.
Links 2-Oxo-5-methylthiopentanoic acid and Homomethionine. 2-Oxo-5-methylthiopentanoic acid + L-Amino acid <=> Homomethionine + 2-Oxo acid (R08622, EC 2.6.1.-). Catalysed by branched-chain amino acid aminotransferase: Sputw3181_3790.
2-(3'-Methylthio)propylmalic acid <=> 3-(3'-Methylthio)propylmalic acid (R08624, EC 4.2.1.170). Catalysed by 3-isopropylmalate/(R)-2-methylmalate dehydratase large subunit: Sputw3181_0376.
Links 2-Oxo-6-methylthiohexanoic acid and Dihomomethionine. 2-Oxo-6-methylthiohexanoic acid + L-Amino acid <=> Dihomomethionine + 2-Oxo acid (R08626, EC 2.6.1.-). Catalysed by branched-chain amino acid aminotransferase: Sputw3181_3790.
2-(4'-Methylthio)butylmalic acid <=> 3-(4'-Methylthio)butylmalic acid (R08628, EC 4.2.1.170). Catalysed by 3-isopropylmalate/(R)-2-methylmalate dehydratase large subunit: Sputw3181_0376.
2-(5'-Methylthio)pentylmalic acid <=> 3-(5'-Methylthio)pentylmalic acid (R08634, EC 4.2.1.170). Catalysed by 3-isopropylmalate/(R)-2-methylmalate dehydratase large subunit: Sputw3181_0376.
2-(6'-Methylthio)hexylmalic acid <=> 3-(6'-Methylthio)hexylmalic acid (R08641, EC 4.2.1.170). Catalysed by 3-isopropylmalate/(R)-2-methylmalate dehydratase large subunit: Sputw3181_0376.
2-(7'-Methylthio)heptylmalic acid <=> 3-(7'-Methylthio)heptylmalic acid (R08645, EC 4.2.1.170). Catalysed by 3-isopropylmalate/(R)-2-methylmalate dehydratase large subunit: Sputw3181_0376.

This pathway is 2-Oxocarboxylic acid metabolism - Shewanella sp. W3-18-1.
KEGG pathway shw01210
Class: Pathway map

Modules complete in this genome
Valine/isoleucine biosynthesis, pyruvate => valine / 2-oxobutanoate => isoleucine (M00019)
Citrate cycle, first carbon oxidation, oxaloacetate => 2-oxoglutarate (M00010)
Citrate cycle, second carbon oxidation, 2-oxoglutarate => oxaloacetate (M00011)
Leucine biosynthesis, 2-oxoisovalerate => 2-oxoisocaproate (M00432)
Pyruvate oxidation, pyruvate => acetyl-CoA (M00307)
